Serinicoccus-marinus (paromita98/RECONSTRUCTION-OF-GENOME-SCALE-METABOLIC-MODEL): ammonia assimilation cycle III
Organism: Serinicoccus marinus
5 reactions and 3 genes.

1. D-Glutamine amidohydrolase, EC 3.5.1.38, 3.5.1.2
   H2O + D-Glutamine -> NH3 + D-Glutamate  (cytosol)
   Genes: NZ_CP043808_1_3330481_3329630

2. glutamine synthetase, putative, EC 6.3.1.2
   NH3 + ATP + Undecaprenyl-diphospho-N-acetylmuramoyl-(N-acetylglucosamine)-L-alanyl-D-glutamyl-L-lysyl-D-alanyl-D-alanine -> Phosphate + H+ + ADP + Undecaprenyl-diphospho-N-acetylmuramoyl-(N-acetylglucosamine)-L-alanyl-D-glutaminyl-L-lysyl-D-alanyl-D-alanine  (cytosol)
   Genes: NZ_CP043808_1_1088579_1087167 or NZ_CP043808_1_1919728_1918412

3. glutamine synthetase, putative, EC 6.3.1.2
   NH3 + ATP + Undecaprenyl-diphospho-N-acetylmuramoyl--N-acetylglucosamine-L-ala-D-glu-meso-2-6-diaminopimeloyl-D-ala-D-ala -> Phosphate + H+ + ADP + Undecaprenyl-diphospho-N-acetylmuramoyl-(N-acetylglucosamine)-L-alanyl-D-glutaminyl-meso-2,6-diaminopimeloyl-D-alanyl-D-alanine  (cytosol)
   Genes: NZ_CP043808_1_1088579_1087167 or NZ_CP043808_1_1919728_1918412

4. L-Glutamate:ammonia ligase (ADP-forming), EC 6.3.1.2
   NH3 + ATP + L-Glutamate -> Phosphate + H+ + ADP + L-Glutamine  (cytosol)
   Genes: NZ_CP043808_1_1088579_1087167 or NZ_CP043808_1_1919728_1918412

5. L-Glutamine amidohydrolase, EC 3.5.1.38, 3.5.1.2
   H2O + L-Glutamine -> NH3 + L-Glutamate  (cytosol)
   Genes: NZ_CP043808_1_3330481_3329630

Genes: NZ_CP043808_1_1088579_1087167, NZ_CP043808_1_1919728_1918412, NZ_CP043808_1_3330481_3329630